Porphyrin and chlorophyll metabolism in Amycolatopsis methanolica 239
Subsystem of KBase model GCF_000739085.1, a genome-scale metabolic model of Amycolatopsis methanolica 239. It holds 35 reactions and 33 genes.
The model file names no subsystems; reactions are grouped by the subsystem or pathway that their identifiers have in BiGG, VMH, KEGG or MetaCyc, so a group may be only a fragment of its pathway.

- 4 H+ + UroporphyrinogenI ⇌ 4 CO2 + CoproporphyrinogenI in the cytosol. Uroporphyrinogen I carboxy-lyase (EC 4.1.1.37), encoded by AMETH_RS23785.
- S-Adenosyl-L-methionine + Precorrin 2 ⇌ S-Adenosyl-homocysteine + H+ + Precorrin 3A in the cytosol. S-Adenosyl-L-methionine:precorrin-4 C20-methyltransferase (EC 2.1.1.130), encoded by AMETH_RS27390.
- S-Adenosyl-L-methionine + Cobalt-precorrin 4 ⇌ S-Adenosyl-homocysteine + H+ + Cobalt-precorrin 5 in the cytosol. cobalt-precorrin-4 methyltransferase (EC 2.1.1.133), encoded by AMETH_RS27365.
- S-Adenosyl-L-methionine + Precorrin 4 ⇌ S-Adenosyl-homocysteine + H+ + Precorrin 5 in the cytosol. S-adenosyl-L-methionine:precorrin-4 C11 methyltransferase (EC 2.1.1.133), encoded by AMETH_RS27365.
- S-Adenosyl-L-methionine + Precorrin 3B ⇌ S-Adenosyl-homocysteine + 2 H+ + Precorrin 4 in the cytosol. S-Adenosyl-L-methionine:precorrin-3B C17-methyltransferase (EC 2.1.1.131), encoded by AMETH_RS27390.
- S-Adenosyl-L-methionine + Cobalt-precorrin 3 ⇌ S-Adenosyl-homocysteine + Cobalt-precorrin 4 in the cytosol. precorrin-3B C17-methyltransferase (EC 2.1.1.131), encoded by AMETH_RS27390.
- 2 5-Aminolevulinate → 2 H2O + H+ + Porphobilinogen in the cytosol. 5-aminolevulinate hydro-lyase (adding 5-aminolevulinate and cyclizing; porphobilinogen-forming) (EC 4.2.1.24), encoded by AMETH_RS02250.
- H2O + 4 Porphobilinogen → 4 NH3 + Hydroxymethylbilane in the cytosol. porphobilinogen:(4-[2-carboxyethyl]-3-[carboxymethyl]pyrrol-2-yl)methyltransferase (hydrolysing) (EC 2.5.1.61, 4.3.1.8), encoded by AMETH_RS02240.
- Hydroxymethylbilane ⇌ H2O + UroporphyrinogenIII in the cytosol. Hydroxymethylbilane hydro-lyase(cyclizing) (EC 4.2.1.75), encoded by AMETH_RS02245 and AMETH_RS05115.
- 4 H+ + UroporphyrinogenIII ⇌ 4 CO2 + CoproporphyrinogenIII in the cytosol. Uroporphyrinogen-III carboxy-lyase (EC 4.1.1.37), encoded by AMETH_RS23785.
- O2 + 2 H+ + CoproporphyrinogenIII ⇌ 2 H2O + 2 CO2 + ProtoporphyrinogenIX in the cytosol. Coproporphyrinogen:oxygen oxidoreductase(decarboxylating) (EC 1.3.3.3), encoded by AMETH_RS09465.
- 3 O2 + 2 ProtoporphyrinogenIX ⇌ 6 H2O + 2 Protoporphyrin in the cytosol. Protoporphyrinogen-IX:oxygen oxidoreductase (EC 1.3.3.4), encoded by AMETH_RS23780 and AMETH_RS19820.
- Protoporphyrin + Fe2+ ⇌ Heme + 2 H+ in the cytosol. protoheme ferro-lyase (protoporphyrin-forming) (EC 4.99.1.1), encoded by AMETH_RS15215.
- H2O + Heme + Farnesyldiphosphate ⇌ PPi + H+ + hemeO in the cytosol. protoheme IX farnesyltransferase (EC 2.5.1.-), encoded by AMETH_RS20485.
- H+ + L-Threonine phosphate → CO2 + (R)-1-Aminopropan-2-yl phosphate in the cytosol. L-threonine-O-3-phosphate carboxy-lyase (EC 4.1.1.81), encoded by AMETH_RS27340.
- ATP + (R)-1-Aminopropan-2-yl phosphate + Adenosylcobyric acid ⇌ ADP + Phosphate + H+ + Adenosyl cobinamide phosphate in the cytosol. adenosylcobyric acid:(R)-1-aminopropan-2-yl phosphate ligase (EC 6.3.1.10), encoded by AMETH_RS05255 and AMETH_RS27310.
- ATP + Adenosyl cobinamide ⇌ ADP + H+ + Adenosyl cobinamide phosphate in the cytosol. Adenosyl cobinamide kinase (EC 2.7.1.156), encoded by AMETH_RS27315.
- GTP + Adenosyl cobinamide phosphate ⇌ PPi + H+ + Adenosylcobinamide-GDP in the cytosol. Adenosyl cobinamide phosphate guanyltransferase (EC 2.7.7.62), encoded by AMETH_RS27315.
- alpha-Ribazole + Adenosylcobinamide-GDP ⇌ H+ + GMP + Calomide in the cytosol. Adenosylcobalamin 5'-phosphate synthase (EC 2.7.8.26), encoded by AMETH_RS27325.
- GTP + Adenosyl cobinamide ⇌ GDP + H+ + Adenosyl cobinamide phosphate in the cytosol. rxn04413 (EC 2.7.1.156), encoded by AMETH_RS27315.
- 5-Aminolevulinate ⇌ L-Glutamate1-semialdehyde in the cytosol. (S)-4-Amino-5-oxopentanoate 4,5-aminomutase (EC 5.4.3.8), encoded by AMETH_RS19360 and AMETH_RS01825 and AMETH_RS02270 and AMETH_RS02560 and AMETH_RS14230.
- NADPH + H+ + L-Glutamyl-tRNA-Glu ⇌ NADP + L-Glutamate1-semialdehyde + tRNA-Glu in the cytosol. L-glutamate-semialdehyde: NADP+ oxidoreductase(L-glutamyl-tRNA(Glu)-forming) (EC 1.2.1.70), encoded by AMETH_RS02235.
- ATP + L-Glutamate + tRNA-Glu → PPi + AMP + H+ + L-Glutamyl-tRNA-Glu in the cytosol. L-Glutamate:tRNA(Glu) ligase (AMP-forming) (EC 6.1.1.17, 6.1.1.24), encoded by AMETH_RS07595.
- 2 H+ + Cobalt-precorrin 8 ⇌ Cobyrinate in the cytosol. precorrin-8X methylmutase (EC 5.4.1.2, 5.4.99.60), encoded by AMETH_RS27395.
- FMNH2 + 2 Cob(II)yrinate diamide ⇌ FMN + 3 H+ + 2 Cob(I)yrinate diamide in the cytosol. cob(II)yrinic acid-a,c-diamide:FMN oxidoreductase (EC 1.16.8.1), encoded by AMETH_RS27380.
- ATP + H+ + Cob(I)yrinate diamide ⇌ Triphosphate + Adenosyl cobyrinate diamide in the cytosol. ATP:cob(I)yrinic acid-a,c-diamide Cobeta-adenosyltransferase (EC 2.5.1.17), encoded by AMETH_RS27350.
- ATP + H+ + Cobinamide ⇌ Triphosphate + Adenosyl cobinamide in the cytosol. ATP:cobinamide Cobeta-adenosyltransferase (EC 2.5.1.17), encoded by AMETH_RS27350.
- ATP + 1-Aminopropan-2-ol + Adenosylcobyric acid ⇌ ADP + Phosphate + H+ + Adenosyl cobinamide in the cytosol. adenosylcobyric acid:(R)-1-aminopropan-2-ol ligase (ADP-forming) (EC 6.3.1.10), encoded by AMETH_RS05255 and AMETH_RS27310.
- 4 H2O + 4 ATP + 4 L-Glutamine + Adenosyl cobyrinate diamide ⇌ 4 ADP + 4 Phosphate + 4 L-Glutamate + 4 H+ + Adenosylcobyric acid in the cytosol. adenosylcobyric acid synthase (glutamine-hydrolysing) (EC 6.3.5.10), encoded by AMETH_RS27305.
- O2 + 4 H+ + 4 Fe2+ ⇌ 2 H2O + 4 fe3 in the cytosol. Fe(II):oxygen oxidoreductase (EC 1.16.3.1), encoded by AMETH_RS33295 and AMETH_RS16740.
- Nicotinate ribonucleotide + Dimethylbenzimidazole ⇌ H+ + Niacin + alpha-Ribazole 5'-phosphate in the cytosol. Nicotinate-nucleotide:dimethylbenzimidazole phospho-D-ribosyltransferase (EC 2.4.2.21), encoded by AMETH_RS25750 and AMETH_RS27320.
- H2O + alpha-Ribazole 5'-phosphate → Phosphate + alpha-Ribazole in the cytosol. alpha-ribazole 5-phosphate phosphatase (EC 3.1.3.73), encoded by AMETH_RS32650.
- 3 H+ + Precorrin 8 ⇌ Hydrogenobyrinate in the cytosol. Precorrin 8X 11,12-methylmutase (EC 5.4.1.2, 5.4.99.61), encoded by AMETH_RS27395.
- NAD + Precorrin 2 → NADH + 2 H+ + Sirohydrochlorin in the cytosol. S-Adenosyl-L-methionine:uroporphyrin-III C-methyltransferase (EC 1.3.1.76), no gene assigned.
- Sirohydrochlorin + Fe2+ → 2 H+ + Siroheme in the cytosol. S-Adenosyl-L-methionine:uroporphyrin-III C-methyltransferase (EC 4.99.1.4), no gene assigned.